EMBL GEMs Oceanobacillus caeni HM6: Cysteine Metabolism
Organism: Oceanobacillus caeni HM6
13 reactions and 16 genes.
The model file names no subsystems; reactions are grouped by the subsystem or pathway that their identifiers have in BiGG, VMH, KEGG or MetaCyc, so a group may be only a fragment of its pathway.

1. Alanyl aminopeptidase (cys-gly), EC 3.4.13.18
   Cys-Gly + H2O -> L-Cysteine + Glycine  (cytosol)
   Genes: WP_047183916.1 or WP_060667928.1

2. Cysteine synthase  Thiosulfate, EC 2.5.1.47, 2.5.1.49, 4.2.99.8
   O-Acetyl-L-serine + Reduced thioredoxin + Thiosulfate <-> Acetate + L-Cysteine + H+ + Sulfite + Oxidized thioredoxin  (cytosol)
   Genes: WP_047186921.1

3. Cysteine Desulfhydrase, EC 4.4.1.8
   L-Cysteine + H2O -> Hydrogen sulfide + Ammonium + Pyruvate  (cytosol)
   Genes: WP_047184526.1 or WP_060668619.1

4. Cysteine synthase, EC 2.5.1.65
   O-Acetyl-L-serine + Hydrogen sulfide -> Acetate + L-Cysteine + H+  (cytosol)
   Genes: WP_060667715.1 or WP_060668620.1

5. Cysteine desulfurase
   L-Cysteine -> L-Alanine + Sulfur  (cytosol)
   Genes: WP_060667928.1

6. Cysteine synthase, EC 2.5.1.47, 2.5.1.65
   O-Acetyl-L-serine + Hydrogen sulfide -> Acetate + L-Cysteine  (cytosol)
   Genes: WP_047186921.1

7. Sulfate adenyltransferase, EC 2.7.7.4
   ATP + GTP + H2O + Sulfate -> Adenosine 5'-phosphosulfate + GDP + Phosphate + Diphosphate  (cytosol)
   Genes: WP_047185905.1

8. Adenylyl-sulfate kinase, EC 2.7.1.25
   Adenosine 5'-phosphosulfate + ATP -> ADP + H+ + 3'-Phosphoadenylyl sulfate  (cytosol)
   Genes: WP_047184432.1

9. Phosphoadenylyl-sulfate reductase (thioredoxin), EC 1.8.4.8
   3'-Phosphoadenylyl sulfate + Reduced thioredoxin -> 2 H+ + Adenosine 3',5'-bisphosphate + Sulfite + Oxidized thioredoxin  (cytosol)
   Genes: WP_047184431.1 or WP_060668408.1

10. 3',5'-bisphosphate nucleotidase, EC 3.1.3.7
   H2O + Adenosine 3',5'-bisphosphate -> AMP + Phosphate  (cytosol)

11. Phosphoadenylyl-sulfate reductase (glutaredoxin), EC 1.8.4.8
   Glutaredoxin (reduced) + 3'-Phosphoadenylyl sulfate -> Glutaredoxin (oxidized) + 2 H+ + Adenosine 3',5'-bisphosphate + Sulfite  (cytosol)
   Genes: WP_010648781.1

12. Serine O-acetyltransferase, EC 2.3.1.30
   Acetyl-CoA + L-Serine <-> O-Acetyl-L-serine + CoA  (cytosol)
   Genes: WP_047185935.1 or WP_047186445.1

13. O-acetyl-L-serine sulfhydrylase, EC 2.5.1.47
   O-Acetyl-L-serine + Thiosulfate -> Acetate + S-Sulfo-L-cysteine  (cytosol)
   Genes: WP_047186921.1 or WP_060668514.1 or WP_083452504.1